One subsystem of Path2Models BMID000000140679, a genome-scale metabolic model of Streptococcus parasanguinis (strain ATCC 15912 / DSM 6778 / CIP 104372 / LMG 14537): 23 reactions and 33 genes.
The model assigns no subsystems; reactions are grouped by the KEGG pathway of their KEGG reaction, so a group may be only a fragment of its pathway. Arrows are two-way because the pipeline did not curate directions.

reaction | equation | compartment | EC | gene rule | PMID
alpha-D-Glucose 6-phosphate ketol-isomerase | beta-D-fructofuranose 6-phosphate(2-) <-> alpha-D-glucose 6-phosphate(2-) | intracellular | 5.3.1.9 | HMPREF0833_RS06580 or MetaCyc_GI5E_1364_MONOMER | -
alpha-D-Glucose 1-phosphate 1,6-phosphomutase | alpha-D-glucose 6-phosphate(2-) <-> alpha-D-glucose 1-phosphate(2-) | intracellular | 5.4.2.10, 5.4.2.2, 5.4.2.5, 5.4.2.6, 5.4.2.8 | HMPREF0833_RS02330 or MetaCyc_GI5E_478_MONOMER | -
UTP:alpha-D-glucose-1-phosphate uridylyltransferase | H(+) + diphosphate(3-) + UDP-D-glucose(2-) <-> H(+) + UTP (3-) + alpha-D-glucose 1-phosphate(2-) | intracellular | 2.7.7.9 | galU or MetaCyc_GI5E_1354_MONOMER | -
ATP:alpha-D-glucose-1-phosphate adenylyltransferase | H(+) + ATP + alpha-D-glucose 1-phosphate(2-) <-> diphosphate(3-) + ADP-D-glucose | intracellular | 2.7.7.27 | HMPREF0833_RS01065 or glgD or MetaCyc_GI5E_47_MONOMER or MetaCyc_GI5E_219_MONOMER or MetaCyc_GI5E_220_MONOMER | -
ADP-glucose:1,4-alpha-D-glucan 4-alpha-D-glucosyltransferase | linear maltodextrin + ADP <-> ADP-D-glucose + linear maltodextrin | intracellular | 2.4.1.21 | glgA | -
1,4-alpha-D-Glucan:1,4-alpha-D-glucan 6-alpha-D-(1,4-alpha-D-glucano)-transferase | linear maltodextrin <-> starch | intracellular | 2.4.1.18 | glgB | -
1,4-alpha-D-Glucan glucanohydrolase | starch <-> starch + H2O | intracellular | 3.2.1.1 | HMPREF0833_RS03645 | -
1,4-alpha-D-Glucan:orthophosphate alpha-D-glucosyltransferase | linear maltodextrin + alpha-D-glucose 1-phosphate(2-) <-> starch + phosphate | intracellular | 2.4.1.1 | glgP | -
1,4-alpha-D-Glucan glucohydrolase | starch + H2O <-> starch + alpha-D-glucose | intracellular | 3.2.1.10, 3.2.1.3 | HMPREF0833_RS09005 | -
ATP:alpha-D-glucose 6-phosphotransferase | H(+) + alpha-D-glucose 6-phosphate(2-) + ADP <-> ATP + alpha-D-glucose | intracellular | 2.7.1.1, 2.7.1.2 | HMPREF0833_RS02945 | -
sucrose alpha-glucohydrolase | sucrose + H2O <-> beta-D-fructofuranose + alpha-D-glucose | intracellular | 3.2.1.20, 3.2.1.21, 3.2.1.22, 3.2.1.26, 3.2.1.48 | HMPREF0833_RS00445 or HMPREF0833_RS05505 or MetaCyc_GI5E_92_MONOMER or MetaCyc_GI5E_1141_MONOMER | -
Isomaltose 6-alpha-D-glucanohydrolase | H2O + isomaltose <-> D-glucopyranose + alpha-D-glucose | intracellular | 3.2.1.10, 3.2.1.21 | HMPREF0833_RS09005 or MetaCyc_GI5E_1870_MONOMER | -
maltose glucohydrolase | maltose + H2O <-> 2 alpha-D-glucose | intracellular | 3.2.1.20 | malQ | -
alpha-D-Glucose 6-phosphate phosphohydrolase | H2O + alpha-D-glucose 6-phosphate(2-) <-> phosphate + alpha-D-glucose | intracellular | 3.1.3.9 | HMPREF0833_RS02945 | -
alpha,alpha-Trehalose-6-phosphate phosphoglucohydrolase | H2O + alpha,alpha-trehalose 6-phosphate(2-) <-> D-glucopyranose + beta-D-glucose 6-phosphate(2-) | intracellular | 3.2.1.122, 3.2.1.93 | treC | -
beta-D-Glucose 1-phosphate 1,6-phosphomutase | beta-D-glucose 1-phosphate(2-) <-> beta-D-glucose 6-phosphate(2-) | intracellular | 5.4.2.6 | pgmB or MetaCyc_GI5E_593_MONOMER | -
1,4-alpha-D-Glucan:1,4-alpha-D-glucan 4-alpha-D-glycosyltransferase | maltose <-> D-glucopyranose + linear maltodextrin | intracellular | 2.4.1.25 | malQ | -
ATP:D-fructose 6-phosphotransferase | H(+) + ADP + beta-D-fructofuranose 6-phosphate(2-) <-> beta-D-fructofuranose + ATP | intracellular | 2.7.1.1, 2.7.1.4 | scrK | -
Sucrose 6-phosphate fructohydrolase | H2O + Sucrose 6-phosphate <-> beta-D-fructofuranose + alpha-D-glucose 6-phosphate(2-) | intracellular | 3.2.1.26, 3.2.1.- | HMPREF0833_RS00445 or HMPREF0833_RS05505 | -
sucrose:phosphate alpha-D-glucosyltransferase | sucrose + phosphate <-> beta-D-fructofuranose + alpha-D-glucose 1-phosphate(2-) | intracellular | 2.4.1.7 | gtfA or gtfA or MetaCyc_GI5E_360_MONOMER or MetaCyc_GI5E_766_MONOMER | -
protein-Npi-phospho-L-histidine:sugar phosphotransferase | 2 H(+) + Sucrose 6-phosphate + Protein histidine <-> sucrose + Protein N(pi)-phospho-L-histidine | intracellular | 2.7.1.69 | HMPREF0833_RS05500 | -
R02780 | 2 H(+) + alpha,alpha-trehalose 6-phosphate(2-) + Protein histidine <-> alpha,alpha-trehalose + Protein N(pi)-phospho-L-histidine | intracellular | 2.7.1.69 | treP or HMPREF0833_RS05200 | -
Protein-N(pai)-phosphohistidine:sugar N(pai)-phosphotransferase | 2 H(+) + maltose 6'-phosphate(2-) + Protein histidine <-> maltose + Protein N(pi)-phospho-L-histidine | intracellular | 2.7.1.69 | HMPREF0833_RS05200 | -

Genes: HMPREF0833_RS06580, MetaCyc_GI5E_1364_MONOMER, HMPREF0833_RS02330, MetaCyc_GI5E_478_MONOMER, HMPREF0833_RS02945, galU, MetaCyc_GI5E_1354_MONOMER, scrK, HMPREF0833_RS00445, HMPREF0833_RS05505, MetaCyc_GI5E_92_MONOMER, MetaCyc_GI5E_1141_MONOMER, HMPREF0833_RS05500, HMPREF0833_RS01065, glgD, MetaCyc_GI5E_47_MONOMER, MetaCyc_GI5E_219_MONOMER, MetaCyc_GI5E_220_MONOMER, glgB, treC, pgmB, MetaCyc_GI5E_593_MONOMER, HMPREF0833_RS03645, glgP, malQ, glgA, gtfA, MetaCyc_GI5E_360_MONOMER, MetaCyc_GI5E_766_MONOMER, HMPREF0833_RS09005, MetaCyc_GI5E_1870_MONOMER, treP, HMPREF0833_RS05200

Subsystem: Starch and sucrose metabolism